Phosphonate and phosphinate metabolism in Shewanella sp. (strain MR-4)
Subsystem of Path2Models BMID000000141015, a genome-scale metabolic model of Shewanella sp. (strain MR-4). It holds 1 reaction and 1 gene.
The model assigns no subsystems; reactions are grouped by the KEGG pathway of their KEGG reaction, so a group may be only a fragment of its pathway. Arrows are two-way because the pipeline did not curate directions.

1. Phosphonoacetate phosphonohydrolase, EC 3.11.1.2
   H2O + hydrogen phosphonatoacetate(2-) ⇌ H(+) + acetate + phosphate  (intracellular)
   Genes: Shewmr4_2692
   KEGG R00318